# Inositol phosphate metabolism - Phaeobacter inhibens 2.10
KEGG pathway pgl00562
Organism: Phaeobacter inhibens 2.10 (Prokaryotes > Bacteria > Alphaproteobacteria > Phaeobacter)
Genes are placed on KEGG's reference pathway by orthology. The organism may not use every step.
Class: Metabolism > Carbohydrate metabolism

Reactions:
1D-myo-Inositol 3-phosphate => myo-Inositol. 1D-myo-Inositol 3-phosphate + H2O <=> myo-Inositol + Orthophosphate (R01187, EC 3.1.3.25). Catalysed by myo-inositol-1(or 4)-monophosphatase: suhB1 (PGA2_c11550), suhB2 (PGA2_c31750).
Inositol 1-phosphate => myo-Inositol. Inositol 1-phosphate + H2O <=> myo-Inositol + Orthophosphate (R01185, EC 3.1.3.25). Catalysed by myo-inositol-1(or 4)-monophosphatase: suhB1, suhB2.
myo-Inositol <=> 2,4,6/3,5-Pentahydroxycyclohexanone. myo-Inositol + NAD+ <=> 2,4,6/3,5-Pentahydroxycyclohexanone + NADH + H+ (R01183, EC 1.1.1.18). Catalysed by myo-inositol 2-dehydrogenase / D-chiro-inositol 1-dehydrogenase: idhA (PGA2_c06710).
2,4,6/3,5-Pentahydroxycyclohexanone <=> 3D-3,5/4-Trihydroxycyclohexane-1,2-dione. 2,4,6/3,5-Pentahydroxycyclohexanone <=> 3D-3,5/4-Trihydroxycyclohexane-1,2-dione + H2O (R02782, EC 4.2.1.44). Catalysed by inosose dehydratase: PGA2_c06770.
3D-3,5/4-Trihydroxycyclohexane-1,2-dione => 5-Deoxy-D-glucuronate. 3D-3,5/4-Trihydroxycyclohexane-1,2-dione + H2O <=> 5-Deoxy-D-glucuronate (R08603, EC 3.7.1.22). Catalysed by 3D-(3,5/4)-trihydroxycyclohexane-1,2-dione acylhydrolase (decyclizing): iolD (PGA2_c06750).
5-Deoxy-D-glucuronate <=> 2-Deoxy-5-keto-D-gluconic acid (R08503, EC 5.3.1.30). Catalysed by 5-deoxy-glucuronate isomerase: PGA2_c06730.
2-Deoxy-5-keto-D-gluconic acid => 2-Deoxy-5-keto-D-gluconic acid 6-phosphate. 2-Deoxy-5-keto-D-gluconic acid + ATP <=> 2-Deoxy-5-keto-D-gluconic acid 6-phosphate + ADP (R05661, EC 2.7.1.92). Catalysed by 5-dehydro-2-deoxygluconokinase: PGA2_c06740.
3-Oxopropanoate => Acetyl-CoA. 3-Oxopropanoate + CoA + NAD+ <=> Acetyl-CoA + CO2 + NADH + H+ (R00705, EC 1.2.1.18, 1.2.1.27). Catalysed by malonate-semialdehyde dehydrogenase (acetylating) / methylmalonate-semialdehyde dehydrogenase: mmsA (PGA2_c17100).
3-Oxopropanoate => Acetyl-CoA. 3-Oxopropanoate + CoA + NADP+ <=> Acetyl-CoA + CO2 + NADPH + H+ (R00706, EC 1.2.1.18). Catalysed by malonate-semialdehyde dehydrogenase (acetylating) / methylmalonate-semialdehyde dehydrogenase: mmsA.
Glycerone phosphate => D-Glyceraldehyde 3-phosphate. D-Glyceraldehyde 3-phosphate <=> Glycerone phosphate (R01015, EC 5.3.1.1). Catalysed by triosephosphate isomerase (TIM): tpiA (PGA2_c19490).
myo-Inositol 4-phosphate => myo-Inositol. myo-Inositol 4-phosphate + H2O <=> myo-Inositol + Orthophosphate (R01186, EC 3.1.3.25). Catalysed by myo-inositol-1(or 4)-monophosphatase: suhB1, suhB2.
1D-chiro-Inositol <=> 1-Keto-D-chiro-inositol. 1D-chiro-Inositol + NAD+ <=> 1-Keto-D-chiro-inositol + NADH + H+ (R09951, EC 1.1.1.369). Catalysed by myo-inositol 2-dehydrogenase / D-chiro-inositol 1-dehydrogenase: idhA.
